TFA model of The Consensus Genome-Scale Metabolic Model of Yeast (SchubertP/DeleteriousGenes): Cysteine and methionine metabolism
Organism: Saccharomyces cerevisiae S288C
33 reactions and 30 genes.

- 5'-S-methyl-5'-thioadenosine + phosphate → adenine + S-methyl-5-thio-alpha-D-ribose 1-phosphate in the cytoplasm. 5'-methylthioadenosine phosphorylase (EC 2.4.2.28), encoded by MEU1. PMID 14506228.
- S-methyl-5-thio-alpha-D-ribose 1-phosphate → S-methyl-5-thio-D-ribulose 1-phosphate + flux forward coupling for R_MTRI in the cytoplasm. 5-methylthioribose-1-phosphate isomerase (EC 5.3.1.23), encoded by MRI1. PMID 14506228.
- S-methyl-5-thio-D-ribulose 1-phosphate → 5-(methylsulfanyl)-2,3-dioxopentyl phosphate + H2O in the cytoplasm. 5-methylthio-5-deoxy-D-ribulose 1-phosphate dehydratase (EC 4.2.1.109), encoded by MDE1. PMID 14506228.
- 5-(methylsulfanyl)-2,3-dioxopentyl phosphate + 3 H2O → 4-methylthio-2-oxobutanoate + formate + 2 H+ + phosphate in the cytoplasm. 2,3-diketo-5-methylthio-1-phosphopentane degradation reaction (EC 1.13.11.54, 3.1.3.77), encoded by UTR4 and ADI1. PMID 14506228.
- 4-methylthio-2-oxobutanoate + L-glutamate → 2-oxoglutarate + L-methionine + flux forward coupling for R_r_0026 in the cytoplasm. 2-keto-4-methylthiobutyrate transamination, encoded by ARO8 or ARO9 or BAT1 or BAT2. PMID 14506228.
- 2-oxobutanoate + L-glutamate ⇌ 2-oxoglutarate + 2-aminobutanoate in the cytoplasm. 2-aminobutanoate:2-oxoglutarate aminotransferase (EC 2.6.1.42), no gene assigned.
- ATP + H2O + L-methionine → diphosphate + phosphate + S-adenosyl-L-methionine + flux forward coupling for R_METAT in the cytoplasm. methionine adenosyltransferase (EC 2.5.1.6), encoded by SAM2 or SAM1. PMID 194884.
- 2-(3-amino-3-carboxypropyl)-L-histidine + S-adenosyl-L-methionine → 2-[3-carboxy-3-(methylammonio)propyl]-L-histidine + H+ + S-adenosyl-L-homocysteine in the cytoplasm. diphthine synthase (EC 2.1.1.314), encoded by DPH5. PMID 1508200.
- H2O + S-adenosyl-L-homocysteine → adenosine + L-homocysteine + flux forward coupling for R_AHCi in the cytoplasm. adenosylhomocysteinase (EC 3.3.1.1), encoded by SAH1. PMID 15556636.
- L-homocysteine + S-adenosyl-L-methionine → H+ + L-methionine + S-adenosyl-L-homocysteine + flux forward coupling for R_HCYSMT in the cytoplasm. homocysteine S-methyltransferase (EC 2.1.1.10), encoded by MHT1 or SAM4. PMID 11013242.
- H2O + N(alpha)-acetyl-L-methionine ⇌ acetate + L-methionine in the cytoplasm. N-Acyl-Aliphatic-L-Amino Acid Amidohydrolase (EC 3.5.1.14), no gene assigned.
- H2O + L-methionine + TRX1 disulphide ⇌ L-methionine (S)-S-oxide + TRX1 in the cytoplasm. L-methionine:thioredoxin-disulfide S-oxidoreductase (EC 1.8.4.11), encoded by MXR1.
- L-Methionine S-oxide + TRX1 → H2O + L-methionine + TRX1 disulphide in the cytoplasm. L-methionine:oxidized-thioredoxin S-oxidoreductase (EC 1.8.4.14), encoded by YKL069W.
- 5-methyltetrahydrofolate + L-homocysteine → H+ + L-methionine + THF + flux forward coupling for R_METS in the cytoplasm. methionine synthase (EC 2.1.1.14), encoded by MET6. PMID 16083849.
- 5-methyltetrahydropteroyltri-L-glutamic acid + L-homocysteine → L-methionine + tetrahydropteroyltri-L-glutamic acid + flux forward coupling for R_MHPGLUT in the cytoplasm. 5-methyltetrahydropteroyltriglutamate-homocysteine S-methyltransferase (EC 2.1.1.14), encoded by MET6. PMID 3542720.
- L-homocysteine + succinate + H+ → hydrogen sulfide + O-succinyl-L-homoserine + flux reverse coupling for R_SHSL2 in the cytoplasm. O4-succinyl-L-homoserine:hydrogen sulfide S-(3-amino-3-carboxypropyl)transferase; O-succinyl-L-homoserine succinate-lyase (adding hydrogen sulfide) (rev) (EC 2.5.1.-, 2.5.1.48), encoded by STR2 or HSU1 or YML082W.
- O-acetyl-L-homoserine + hydrogen sulfide → acetate + L-homocysteine + H+ + flux forward coupling for R_AHSERL2 in the cytoplasm. O-acetylhomoserine (thiol)-lyase (EC 2.5.1.47, 2.5.1.49), encoded by MET17. PMID 15042590.
- O-acetyl-L-serine + hydrogen sulfide → acetate + L-cysteine + H+ + flux forward coupling for R_CYSS in the cytoplasm. cysteine synthase (EC 2.5.1.47, 2.5.1.49), encoded by MET17. PMID 21623372, 7765825. Closed in the default model.
- L-cysteine + O-acetyl-L-homoserine → acetate + H+ + L-cystathionine + flux forward coupling for R_METB1 in the cytoplasm. cystathionine gamma-synthase (EC 2.5.1.48), encoded by STR2. PMID 10821189.
- H2O + L-cystathionine → 2-oxobutanoate + ammonium + L-cysteine + flux forward coupling for R_CYSTGL in the cytoplasm. cystathionine g-lyase (EC 4.4.1.1), encoded by CYS3. PMID 1577698.
- L-cysteine + O-succinyl-L-homoserine → H+ + L-cystathionine + succinate + flux forward coupling for R_SHSL1 in the cytoplasm. O-succinylhomoserine lyase (L-cysteine) (EC 4.4.1.1), encoded by CYS3 or HSU1 or YML082W. PMID 8511969.
- H2O + L-cystathionine → ammonium + L-homocysteine + pyruvate + flux forward coupling for R_CYSTL in the cytoplasm. cystathionine b-lyase (EC 4.4.1.8), encoded by IRC7 or STR3. PMID 10922376.
- hydrogen sulfide + O-succinyl-L-homoserine → L-homocysteine + succinate + H+ + flux forward coupling for R_SHSL2 in the cytoplasm. O4-succinyl-L-homoserine:hydrogen sulfide S-(3-amino-3-carboxypropyl)transferase; O-succinyl-L-homoserine succinate-lyase (adding hydrogen sulfide) (EC 2.5.1.-, 2.5.1.48), encoded by STR2 or HSU1 or YML082W.
- H2O + O-succinyl-L-homoserine → 2-oxobutanoate + ammonium + H+ + succinate + flux forward coupling for R_SHSL4r in the cytoplasm. O-Succinyl-L-homoserine succinate-lyase (deaminating; 2-oxobutanoate-forming) (EC 2.5.1.48), encoded by HSU1 or YML082W.
- S-methyl-5-thio-D-ribulose 1-phosphate → S-methyl-5-thio-alpha-D-ribose 1-phosphate + flux reverse coupling for R_MTRI in the cytoplasm. 5-methylthioribose-1-phosphate isomerase (rev) (EC 5.3.1.23), encoded by MRI1. PMID 14506228.
- 3-sulfino-L-alanine + H2O → L-alanine + sulphite in the cytoplasm. 3-Sulfino-L-alanine 4-carboxy-lyase (EC 3.13.1.-), no gene assigned.
- CoA + H+ + N-acetyl-L-cysteine → acetyl-CoA + L-cysteine in the cytoplasm. Amino-Acid N-Acetyltransferase, no gene assigned.
- acetyl-CoA + L-homoserine → CoA + O-acetyl-L-homoserine + flux forward coupling for R_HSERTA in the cytoplasm. homoserine O-trans-acetylase (EC 2.3.1.31), encoded by MET2. PMID 16232856.
- methanethiol + O-acetyl-L-homoserine → acetate + H+ + L-methionine + flux forward coupling for R_AHSERL in the cytoplasm. O-acetylhomoserine (thiol)-lyase (EC 2.5.1.47, 2.5.1.49), encoded by MET17. PMID 15042590.
- acetyl-CoA + L-serine → CoA + O-acetyl-L-serine + flux forward coupling for R_SERAT in the cytoplasm. serine O-acetyltransferase (EC 2.3.1.30), encoded by NAT1 and ARD1 and NAT5. PMID 8335636.
- H2O + L-cysteate → ammonium + H+ + pyruvate + sulphite in the cytoplasm. L-cysteate bisulfite-lyase (deaminating) (EC 4.4.1.25), no gene assigned.
- O-acetyl-L-serine [mitochondrion] + hydrogen sulfide [mitochondrion] → acetate [mitochondrion] + L-cysteine [mitochondrion] + H+ [mitochondrion] + flux forward coupling for R_CYSS_m [cytoplasm]. O3-acetyl-L-serine:hydrogen-sulfide 2-amino-2-carboxyethyltransferase; O3-acetyl-L-serine acetate-lyase (adding hydrogen sulfide) (EC 2.5.1.47), encoded by MCY1.
- acetate [mitochondrion] + L-cysteine [mitochondrion] + H+ [mitochondrion] → O-acetyl-L-serine [mitochondrion] + hydrogen sulfide [mitochondrion] + flux reverse coupling for R_CYSS_m [cytoplasm]. O3-acetyl-L-serine:hydrogen-sulfide 2-amino-2-carboxyethyltransferase; O3-acetyl-L-serine acetate-lyase (adding hydrogen sulfide) (rev) (EC 2.5.1.47), encoded by MCY1.